Purine metabolism in Homo sapiens
Subsystem of Generic genome-scale metabolic model of Homo sapiens (QuantitativeBiology/ai-hackathon-humangem), a genome-scale metabolic model of Homo sapiens. It holds 109 reactions and 130 genes.

- H2O + 3-Adenosine Monophosphate → adenosine + Pi in the lysosome. 3'-Nucleotidase (AMP), Lysosomal (EC 3.1.3.2), encoded by ACP3 or ACP5 or ACP2.
- H2O2 + urate ⇌ alloxan + 2 H+ + urea in the nucleus. Peroxidase (EC 1.11.1.7), encoded by MPO. PMID 10600166.
- ADP + H2O → AMP + H+ + Pi in the cytosol. ADP phosphohydrolase (EC 3.6.1.5, 3.6.1.6), encoded by ENTPD2 or ENTPD1 or ENTPD3 or CANT1 or ENTPD5 or ENTPD8 or ENTPD6. PMID 11278936.
- ATP → cAMP + PPi in the cytosol. ATP diphosphate-lyase (cyclizing (EC 4.6.1.1, 4.6.1.2), encoded by (GUCY1B1 and GUCY1A1) or ADCY2 or ADCY7 or ADCY4 or ADCY3 or ADCY10 or ADCY8 or NPR2 or ADCY9 or ADCY1 or ADCY5 or ADCY6. PMID 10966920, 15659711.
- cAMP + H2O → AMP + H+ in the cytosol. adenosine 3',5'-phosphate 5'-nucleotidohydrolase (EC 3.1.4.17), encoded by PDE4A or PDE8A or PDE6C or PDE4C or PDE10A or PDE8B or PDE4D or PDE1A or PDE1B or PDE11A or PDE6H or PDE3B or PDE1C or PDE7B or PDE3A or PDE4B or PDE6G or PDE2A or PDE7A. PMID 10441464, 11368177, 14604994, 17324123, 3007144.
- 2 ADP ⇌ AMP + ATP in the cytosol. ATP:AMP phosphotransferase (EC 2.7.4.3), encoded by AK2 or AK6 or AK1 or AK7 or AK3 or AK5 or AK9 or AK4 or AK8 or TAF9. PMID 16798851, 1969292, 211388, 6182143, 6244157.
- 2 ADP ⇌ AMP + ATP in the mitochondria. ATP:AMP phosphotransferase (EC 2.7.4.3), encoded by AK2 or AK6 or AK1 or AK7 or AK3 or AK5 or AK9 or AK4 or AK8 or TAF9. PMID 16798851, 1969292, 211388, 6182143, 6244157.
- AMP + H2O → adenosine + Pi in the cytosol. adenosine 5'-monophosphate phosphohydrolase (EC 3.1.3.5), encoded by ACP3 or NT5C2 or NT5C1A or NT5C or NT5E or RBAK or NT5C1B. PMID 1550832.
- adenosine + ATP → ADP + AMP + H+ in the cytosol. ATP:adenosine 5'-phosphotransferase (EC 2.7.1.20, 2.7.1.74), encoded by ADK or DCK. PMID 132087, 3030413, 6315069.
- adenosine + H2O → inosine + NH3 in the cytosol. Adenosine aminohydrolase (EC 3.5.4.4), encoded by ADA2 or ADA. PMID 15016824.
- inosine + Pi ⇌ hypoxanthine + ribose-1-phosphate in the cytosol. inosine:phosphate alpha-D-ribosyltransferase (EC 2.4.2.1), encoded by PNP. PMID 2301, 37803.
- hypoxanthine + PRPP → IMP + PPi in the cytosol. IMP:diphosphate phospho-D-ribosyltransferase (EC 2.4.2.8), encoded by HPRT1. PMID 16861950.
- FAICAR ⇌ H2O + IMP in the cytosol. IMP 1,2-hydrolase (decyclizing) (EC 3.5.4.10), encoded by ATIC. PMID 8567683, 9332377.
- H2O + IMP + NAD+ → H+ + NADH + xanthosine-5-phosphate in the cytosol. IMP:NAD+ oxidoreductase (EC 1.1.1.205), encoded by IMPDH1 or IMPDH2. PMID 4371273.
- ATP + glutamine + H2O + xanthosine-5-phosphate → AMP + glutamate + GMP + 2 H+ + PPi in the cytosol. Xanthosine-5'-phosphate:L-glutamine amido-ligase (AMP-forming) (EC 6.3.5.2), encoded by GMPS. PMID 3436958, 6260205, 8089153.
- ADP + GDP ⇌ ATP + GMP in the cytosol. ATP:GMP phosphotransferase (EC 2.7.4.8), encoded by GUK1. PMID 8663313.
- GMP + H+ + NADPH → IMP + NADP+ + NH3 in the cytosol. inosine-5'-phosphate:NADP+ oxidoreductase (aminating) (EC 1.7.1.7), encoded by GMPR2 or GMPR. PMID 12009299, 12669231.
- aspartate + GTP + IMP → adenylosuccinate + GDP + 2 H+ + Pi in the cytosol. IMP:L-aspartate ligase (GDP-forming) (EC 6.3.4.4), encoded by ADSS2 or ADSS1. PMID 1592113.
- AMP + fumarate ⇌ adenylosuccinate in the cytosol. N6-(1,2-dicarboxyethyl)AMP AMP-lyase (fumarate-forming) (EC 4.3.2.2), encoded by TNRC6B or ADSL. PMID 1872474.
- H2O + IMP → inosine + Pi in the cytosol. inosine 5'-monophosphate phosphohydrolase (EC 3.1.3.5), encoded by ACP3 or NT5C2 or NT5C1A or NT5C or NT5E or RBAK or NT5C1B. PMID 11690631, 7999131.
- ATP + inosine → ADP + H+ + IMP in the cytosol. Insosine Kinase, no gene assigned.
- GMP + H2O → guanosine + Pi in the cytosol. guanosine 5'-monophosphate phosphohydrolase (EC 3.1.3.5), encoded by ACP3 or NT5C2 or NT5C1A or NT5C3A or NT5C or NT5E or NT5C3B or NT5C1B. PMID 10899995.
- guanosine + Pi ⇌ guanine + ribose-1-phosphate in the cytosol. guanosine:phosphate alpha-D-ribosyltransferase (EC 2.4.2.15, 2.4.2.1), encoded by PNP. PMID 2301, 37803.
- guanine + PRPP → GMP + PPi in the cytosol. GMP:diphosphate 5-phospho-alpha-D-ribosyltransferase (EC 2.4.2.8), encoded by HPRT1. PMID 15178494, 17081813, 7402756.
- guanine + H2O → NH3 + xanthine in the cytosol. Guanine aminohydrolase (EC 3.5.4.3), encoded by GDA. PMID 10348987, 14342518, 16742482, 4821397, 4822729, 950009.
- H2O + NAD+ + xanthine → H+ + NADH + urate in the cytosol. xanthine:NAD+ oxidoreductase (EC 1.17.1.4), encoded by XDH. PMID 11246119, 12632927.
- urate → H+ + urate radical in the cytosol. glutathione transferase (urate) (EC 2.5.1.18), no gene assigned. PMID 8325534.
- H2O + urate radical ⇌ hydroxide + urate in the cytosol. urate radical hydrolysis, no gene assigned. PMID 8325534.
- H2O2 + urate ⇌ alloxan + 2 H+ + urea in the cytosol. peroxidase (urate) (EC 1.11.1.7), encoded by PRDX6 or EPX or PXDN or LPO. PMID 10600166.
- ascorbate + urate radical ⇌ monodehydroascorbate + urate in the cytosol. ascorbate to monodehydroascorbate conversion, no gene assigned. PMID 8325534.
- H2O + urate radical ⇌ hydroxyl radical + urate in the cytosol. urate radical hydrolysis, no gene assigned.
- H2O + O2 + urate ⇌ 5-hydroxyisourate + H2O2 in the cytosol. urate:oxygen oxidoreductase (EC 1.7.3.3), no gene assigned.
- 5-hydroxyisourate + H2O → allantoin + CO2 in the cytosol. 5-hydroxyisourate decarboxylation, no gene assigned. PMID 8248161, 11342423.
- allantoin + H2O ⇌ allantoate + H+ in the cytosol. (S)-allantoin amidohydrolase (EC 3.5.2.5), no gene assigned. PMID 11342423, 8248161.
- allantoate + H2O → urea + ureidoglycolate in the cytosol. Allantoate amidinohydrolase (EC 3.5.3.4), encoded by ALLC.
- H2O + O2 + xanthine → H2O2 + urate in the cytosol. Xanthine:oxygen oxidoreductase (EC 1.17.3.2), encoded by XDH. PMID 16087479, 1643670, 16756494, 18600557, 8343533.
- Pi + xanthosine ⇌ ribose-1-phosphate + xanthine in the cytosol. xanthosine:orthophosphate ribosyltransferase (EC 2.4.2.1), encoded by PNP. PMID 2301, 37803.
- PRPP + xanthine → PPi + xanthosine-5-phosphate in the cytosol. XMP:pyrophosphate phosphoribosyltransferase (EC 2.4.2.22), encoded by HPRT1.
- ATP + NH3 + xanthosine-5-phosphate → AMP + GMP + H+ + PPi in the cytosol. Xanthosine-5'-phosphate:ammonia ligase (AMP-forming) (EC 6.3.5.2), encoded by GMPS. PMID 6260205, 6698284, 7559506, 7706277, 8089153.
- H2O + xanthosine-5-phosphate → Pi + xanthosine in the cytosol. xanthosine 5'-phosphate phosphohydrolase (EC 3.1.3.5), encoded by ACP3 or NT5C2 or NT5C1A or NT5C3A or NT5E or NT5C3B or RBAK or NT5C1B. PMID 11690631, 17405878, 6284244, 7999131.
- 2-deoxy-D-ribose-1-phosphate + guanine ⇌ deoxyguanosine + Pi in the cytosol. Deoxyguanosine:orthophosphate ribosyltransferase (EC 2.4.2.1, 2.4.2.4), encoded by PNP. PMID 2301, 37803.
- ATP + deoxyguanosine → ADP + dGMP + H+ in the cytosol. ATP:deoxyguanosine 5'-phosphotransferase (EC 2.7.1.113), encoded by DGUOK. PMID 15748706.
- dGMP + H2O → deoxyguanosine + Pi in the cytosol. 2'-deoxyguanosine 5'-monophosphate phosphohydrolase (EC 3.1.3.5), encoded by ACP3 or NT5C2 or NT5C1A or NT5C3A or NT5C or NT5E or NT5C3B or RBAK or NT5C1B. PMID 11690631, 17405878, 6284244, 7999131.
- ADP + dGDP ⇌ ATP + dGMP in the cytosol. ATP:dGMP phosphotransferase (EC 2.7.4.8), encoded by GUK1. PMID 164875, 211390, 3024975, 4307347, 5552394.
- H2O + hypoxanthine + NAD+ → H+ + NADH + xanthine in the cytosol. hypoxanthine:NAD+ oxidoreductase (EC 1.17.1.4), encoded by XDH. PMID 2713424, 8248161.
- H2O + hypoxanthine + O2 → H2O2 + xanthine in the cytosol. Hypoxanthine:oxygen oxidoreductase (EC 1.17.3.2), encoded by XDH. PMID 11993848, 1643670, 3010873, 8343533.
- 2-deoxy-D-ribose-1-phosphate + hypoxanthine ⇌ deoxyinosine + Pi in the cytosol. Deoxyinosine:orthophosphate ribosyltransferase (EC 2.4.2.1, 2.4.2.4), encoded by PNP. PMID 2301, 37803.
- adenosine + GTP → AMP + GDP + H+ in the cytosol. Adenosine Kinase, no gene assigned. PMID 16816105, 17403938.
- adenosine + dGTP → AMP + dGDP + H+ in the cytosol. Adenosine Kinase, no gene assigned. PMID 16816105, 17403938.
- ADP + dGTP ⇌ ATP + dGDP in the cytosol. ATP:dGDP phosphotransferase (EC 2.7.4.6), encoded by NME3 or NME4 or NME7 or NME6 or NME1 or NME2. PMID 11768308, 2546816, 2832402.
- dGDP + H+ + PEP → dGTP + pyruvate in the cytosol. dGTP:pyruvate 2-O-phosphotransferase (EC 2.7.1.40), encoded by PKM or PKLR. PMID 1009117, 7154942.
- ADP + GTP ⇌ ATP + GDP in the cytosol. ATP:GDP phosphotransferase (EC 2.7.4.6), encoded by NME3 or NME4 or NME7 or NME6 or NME1 or NME2. PMID 11768308.
- ADP + GTP ⇌ ATP + GDP in the mitochondria. ATP:GDP phosphotransferase (EC 2.7.4.6), encoded by NME3 or NME4 or NME7 or NME6 or NME1 or NME2. PMID 11768308.
- GTP → cGMP + PPi in the cytosol. GTP diphosphate-lyase (cyclizing (EC 4.6.1.1, 4.6.1.2), encoded by (GUCY1B1 and GUCY1A1) or GUCY2C or ADCY2 or GUCY2F or ADCY7 or GUCY2D or ADCY3 or ADCY10 or GUCY1A2 or ADCY8 or NPR2 or NPR1. PMID 11952099.
- cGMP + H2O → GMP + H+ in the cytosol. Guanosine 3',5'-cyclic phosphate 5'-nucleotidohydrolase (EC 3.1.4.17, 3.1.4.35), encoded by PDE8A or PDE6C or PDE10A or PDE8B or PDE4D or PDE1A or PDE1B or PDE11A or PDE6A or PDE6B or PDE5A or PDE6H or PDE3B or PDE1C or PDE9A or PDE7B or PDE3A or PDE6G or PDE2A. PMID 14604994.
- AMP + H2O → IMP + NH3 in the cytosol. AMP aminohydrolase (EC 3.5.4.17, 3.5.4.6), encoded by AMPD2 or AMPD1 or AMPD3. PMID 12482028, 7034783.
- AMP + H2O → adenosine + Pi in the extracellular. adenosine 5'-monophosphate phosphohydrolase (EC 3.1.3.5), encoded by ACP3 or NT5C2 or NT5C1A or NT5C or NT5E or NT5C3B or RBAK or NT5C1B or NT5M. PMID 1550832.
- adenosine + H2O → inosine + NH3 in the extracellular. Adenosine aminohydrolase (EC 3.5.4.4), encoded by ADA2 or ADA. PMID 15016824.
- AMP + H2O → adenosine + Pi in the mitochondria. adenosine 5'-monophosphate phosphohydrolase (EC 3.1.3.5), encoded by ACP3 or NT5C2 or NT5C1A or NT5E or NT5C3B or RBAK or NT5C1B. PMID 1550832.
- adenine + PRPP → AMP + PPi in the cytosol. AMP:diphosphate phospho-D-ribosyltransferase (EC 2.4.2.7), encoded by APRT. PMID 6778226, 692402.
- adenine + PRPP → AMP + PPi in the extracellular. AMP:diphosphate phospho-D-ribosyltransferase (EC 2.4.2.7), encoded by APRT. PMID 6778226, 692402.
- GDP + H2O → GMP + H+ + Pi in the extracellular. GDP phosphohydrolase (EC 3.6.1.5, 3.6.1.6, 3.6.1.42), encoded by ENTPD2 or ENTPD1 or ENTPD3 or CANT1 or ENTPD5 or ENTPD8 or ENTPD4 or ENTPD6. PMID 8529670.
- GMP + H2O → guanosine + Pi in the extracellular. guanosine 5'-monophosphate phosphohydrolase (EC 3.1.3.5), encoded by ACP3 or NT5C2 or NT5C1A or NT5C3A or NT5E or NT5C3B or RBAK or NT5C1B or NT5M. PMID 10899995.
- ADP + GDP ⇌ ATP + GMP in the mitochondria. ATP:GMP phosphotransferase (EC 2.7.4.8), encoded by GUK1. PMID 8663313.
- ADP + GMP + H+ → ATP + guanosine in the mitochondria. ATP:guanosine 5'-phosphotransferase (EC 2.7.1.73), no gene assigned.
- GTP + H2O → GMP + H+ + PPi in the cytosol. GTP diphosphohydrolase (diphosphate-forming) (EC 3.6.1.9, 3.6.1.8), no gene assigned. PMID 11278832, 4310599.
- GDP + H+ + PEP → GTP + pyruvate in the cytosol. GTP:pyruvate 2-O-phosphotransferase (EC 2.7.1.40), encoded by PKM or PKLR. PMID 1009117, 7154942.
- H2O + ITP → H+ + IDP + Pi in the extracellular. ITP phosphohydrolase (EC 3.6.1.5), encoded by ENTPD1 or ENTPD3 or ENTPD8. PMID 15652174, 16752921, 17095758.
- ADP + ITP ⇌ ATP + IDP in the cytosol. ATP:IDP phosphotransferase (EC 2.7.4.6), encoded by NME3 or NME4 or NME6 or NME1 or NME2. PMID 11768308.
- glutamine + H2O + PRPP → 5-phosphoribosylamine + glutamate + PPi in the cytosol. phosphoribosyl pyrophosphate amidotransferase (glutamine) (EC 2.4.2.14), encoded by PPAT. PMID 447621, 8380692.
- 5-phosphoribosylamine + ATP + glycine → ADP + GAR + H+ + Pi in the cytosol. 5-Phospho-D-ribosylamine:glycine ligase (ADP-forming) (EC 6.3.4.13), encoded by GART. PMID 8299947.
- ADP + dATP → ATP + dADP in the mitochondria. ATP:dADP phosphotransferase (EC 2.7.4.6), encoded by NME3 or NME4 or NME7 or NME6 or NME1 or NME2. PMID 11768308.
- glucose + ITP → glucose-6-phosphate + H+ + IDP in the cytosol. ITP:D-glucose 6-phosphotransferase (EC 2.7.1.1), encoded by HKDC1 or HK1 or HK2 or HK3. PMID 16906315, 7061426, 7150652, 8717435.
- fructose + ITP → fructose-6-phosphate + H+ + IDP in the cytosol. ITP:D-fructose 6-phosphotransferase (EC 2.7.1.1), encoded by HKDC1 or HK1 or HK2 or HK3. PMID 16906315, 7061426, 7150652, 8717435.
- ITP + mannose → H+ + IDP + mannose-6-phosphate in the cytosol. ITP:D-mannose 6-phosphotransferase (EC 2.7.1.1), encoded by HKDC1 or HK1 or HK2 or HK3. PMID 16906315, 7061426, 7150652, 8717435.
- glucosamine + ITP → glucosamine-6-phosphate + H+ + IDP in the cytosol. ITP:D-glucosamine 6-phosphotransferase (EC 2.7.1.1), encoded by HK1 or HK2. PMID 16906315, 7061426, 7150652, 8717435.
- ADP + dGTP → ATP + dGDP in the mitochondria. ATP:dGDP phosphotransferase (EC 2.7.4.6), encoded by NME3 or NME4 or NME7 or NME6 or NME1 or NME2. PMID 11768308, 2546816, 2832402.
- ATP + thioredoxin → dATP + H2O + oxidized thioredoxin in the cytosol. 2'-deoxyadenosine 5'-triphosphate:oxydized-thioredoxin 2'-oxidoreductase (EC 1.17.4.1), encoded by (RRM2B and TXN2 and RRM1 and RRM2) or (RRM2B and TXN and RRM1 and RRM2). PMID 6121703, 8074691.
- ADP + dATP ⇌ ATP + dADP in the cytosol. ATP:dADP phosphotransferase (EC 2.7.4.6), encoded by NME3 or NME4 or NME6 or NME1 or NME2. PMID 11768308.
- dADP + H+ + PEP → dATP + pyruvate in the cytosol. dATP:pyruvate 2-O-phosphotransferase (EC 2.7.1.40), encoded by PKM or PKLR. PMID 1009117, 7154942.
- dATP + glucose → dADP + glucose-6-phosphate + H+ in the cytosol. dATP:D-glucose 6-phosphotransferase (EC 2.7.1.1), encoded by HKDC1 or HK1 or HK2 or HK3. PMID 16906315, 7061426, 7150652, 8717435.
- ADP + dADP ⇌ ATP + dAMP in the cytosol. ATP:dAMP phosphotransferase (EC 2.7.4.11, 2.7.4.3), encoded by AK2 or AK6 or AK1 or AK7 or AK3 or AK5 or AK9 or AK4 or AK8 or ACAD9. PMID 11768308.
- dAMP + H2O → deoxyadenosine + Pi in the cytosol. 2'-deoxyadenosine 5'-monophosphate phosphohydrolase (EC 3.1.3.5), encoded by ACP3 or NT5C2 or NT5C1A or NT5E or NT5C3B or RBAK or NT5C1B or NT5M. PMID 11690631, 17405878, 6284244, 7999131.
- deoxyadenosine + H2O → deoxyinosine + NH3 in the cytosol. deoxyadenosine aminohydrolase (EC 3.5.4.4), encoded by ADA2 or ADA. PMID 12381379, 4625871, 9388.
- 2-deoxy-D-ribose-1-phosphate + adenine ⇌ deoxyadenosine + Pi in the cytosol. Deoxyadenosine:orthophosphate ribosyltransferase (EC 2.4.2.1, 2.4.2.4), encoded by PNP. PMID 2301, 37803.
- dATP + fructose → dADP + fructose-6-phosphate + H+ in the cytosol. dATP:D-fructose 6-phosphotransferase (EC 2.7.1.1), encoded by HKDC1 or HK1 or HK2 or HK3. PMID 16906315, 7061426, 7150652, 8717435.
- dATP + mannose → dADP + H+ + mannose-6-phosphate in the cytosol. dATP:D-mannose 6-phosphotransferase (EC 2.7.1.1), encoded by HKDC1 or HK1 or HK2 or HK3. PMID 16906315, 7061426, 7150652, 8717435.
- dATP + glucosamine → dADP + glucosamine-6-phosphate + H+ in the cytosol. dATP:D-glucosamine 6-phosphotransferase (EC 2.7.1.1), encoded by HKDC1 or HK1 or HK2. PMID 16906315, 7061426, 7150652, 8717435.
- ADP + thioredoxin → dADP + H2O + oxidized thioredoxin in the cytosol. 2'-deoxyadenosine 5'-diphosphate:oxidized-thioredoxin 2'-oxidoreductase (EC 1.17.4.1), encoded by (RRM2B and TXN2 and RRM1 and RRM2) or (RRM2B and TXN and RRM1 and RRM2). PMID 6121703, 8074691.
- GTP + thioredoxin → dGTP + H2O + oxidized thioredoxin in the cytosol. 2'-deoxyguanosine 5'-triphosphate:oxydized-thioredoxin 2'-oxidoreductase (EC 1.17.4.1), encoded by (RRM2B and TXN2 and RRM1 and RRM2) or (RRM2B and TXN and RRM1 and RRM2). PMID 6121703, 8074691.
- GDP + thioredoxin → dGDP + H2O + oxidized thioredoxin in the cytosol. 2'-deoxyguanosine 5'-diphosphate:oxidized-thioredoxin 2'-oxidoreductase (EC 1.17.4.1), encoded by (RRM2B and TXN2 and RRM1 and RRM2) or (RRM2B and TXN and RRM1 and RRM2). PMID 6121703, 8074691.
- CTP + thioredoxin → dCTP + H2O + oxidized thioredoxin in the cytosol. 2'-deoxyuridine 5'-triphosphate:oxydized-thioredoxin 2'-oxidoreductase (EC 1.17.4.1), encoded by (RRM2B and TXN2 and RRM1 and RRM2) or (RRM2B and TXN and RRM1 and RRM2). PMID 6121703, 8074691.
- thioredoxin + UTP → dUTP + H2O + oxidized thioredoxin in the cytosol. 2'-deoxyuridine 5'-triphosphate:oxydized-thioredoxin 2'-oxidoreductase (EC 1.17.4.1), encoded by (RRM2B and TXN2 and RRM1 and RRM2) or (RRM2B and TXN and RRM1 and RRM2). PMID 6121703, 8074691.
- CDP + thioredoxin → dCDP + H2O + oxidized thioredoxin in the cytosol. 2'-deoxycytidine diphosphate:oxidized-thioredoxin 2'-oxidoreductase (EC 1.17.4.1), encoded by (RRM2B and TXN2 and RRM1 and RRM2) or (RRM2B and TXN and RRM1 and RRM2). PMID 6121703, 8074691.
- thioredoxin + UDP → dUDP + H2O + oxidized thioredoxin in the cytosol. 2'-deoxyuridine 5'-diphosphate:oxidized-thioredoxin 2'-oxidoreductase (EC 1.17.4.1), encoded by (RRM2B and TXN2 and RRM1 and RRM2) or (RRM2B and TXN and RRM1 and RRM2). PMID 6121703, 8074691.
- 5-phosphoribosyl-4-carboxy-5-aminoimidazole + H+ ⇌ AIR + CO2 in the cytosol. 1-(5-phospho-D-ribosyl)-5-amino-4-imidazolecarboxylate carboxy-lyase (EC 4.1.1.21), encoded by PAICS. PMID 4772278.
- ATP + glutamine + H2O + N-formyl-GAR → 5-phosphoribosylformylglycinamidine + ADP + glutamate + H+ + Pi in the cytosol. 5'-Phosphoribosylformylglycinamide:L-glutamine amido-ligase (ADP-forming) (EC 6.3.5.3), encoded by PFAS. PMID 6722784.
- 5-phosphoribosylformylglycinamidine + ATP → ADP + AIR + 2 H+ + Pi in the cytosol. 2-(Formamido)-N1-(5-phosphoribosyl)acetamidine cyclo-ligase (ADP-forming) (EC 6.3.3.1), encoded by GART. PMID 4084560.
- 5-phosphoribosyl-4-carboxy-5-aminoimidazole + aspartate + ATP → ADP + H+ + Pi + SAICAR in the cytosol. 1-(5-Phosphoribosyl)-5-amino-4-carboxyimidazole:L-aspartate ligase (ADP-forming) (EC 6.3.2.6), encoded by PAICS. PMID 17224163.
- AICAR + fumarate ⇌ SAICAR in the cytosol. 1-(5'-Phosphoribosyl)-5-amino-4-(N-succinocarboxamide)-imidazole AMP-lyase (EC 4.3.2.2), encoded by ADSL. PMID 1872474.
- 10-formyl-THF + AICAR ⇌ FAICAR + THF in the cytosol. phosphoribosylaminoimidazolecarboxamide formyltransferase (10-formyl-THF) (EC 2.1.2.3), encoded by ATIC. PMID 11381136.
- GTP + uridine → GDP + H+ + UMP in the cytosol. GTP:uridine 5'-phosphotransferase (EC 2.7.1.48), encoded by UCK1 or UCK2 or UCKL1.
- H2O2 + urate ⇌ alloxan + 2 H+ + urea in the extracellular. peroxidase (urate) (EC 1.11.1.7), encoded by EPX or PXDN or LPO. PMID 10600166.
- ADP-ribose + H2O → AMP + 2 H+ + ribose-5-phosphate in the cytosol. ADP-ribose ribophosphohydrolase (EC 3.6.1.13, 3.6.1.53), encoded by NUDT5 or ADPRM or NUDT9.
- FAD + H2O + hypoxanthine → FADH2 + xanthine in the peroxisome. Hypoxanthine:oxygen oxidoreductase (EC 1.17.3.2), encoded by XDH.
- H2O + NAD+ + xanthine → H+ + NADH + urate in the peroxisome. xanthine:NAD+ oxidoreductase (EC 1.17.1.4), encoded by XDH. PMID 11246119, 12632927.
- FAD + H2O + xanthine → FADH2 + urate in the peroxisome. Xanthine:oxygen oxidoreductase (EC 1.17.3.2), encoded by XDH. PMID 16087479, 1643670, 16756494, 18600557, 8343533.
- adenine + H2O → hypoxanthine + NH3 in the cytosol. Adenine aminohydrolase, no gene assigned.
- H+ + 5-Hydroxy-2-oxo-4-ureido-2,5-dihydro-1H-imidazole-5-carboxylate → allantoin + CO2 in the cytosol. ureidoimidazoline (2-oxo-4-hydroxy-4-carboxy-5-) decarboxylase (EC 4.1.1.97), encoded by URAD. PMID 16462750.